1295140.4 (emmamglass/PATHGENN): Histidine metabolism
Organism: Haemophilus influenzae CGSHiCZ412602
3 reactions and 2 genes.
The model file names no subsystems; reactions are grouped by the subsystem or pathway that their identifiers have in BiGG, VMH, KEGG or MetaCyc, so a group may be only a fragment of its pathway.
The model names genes by KEGG entries, such as vff:VITFI_CDS0187. These are probably homologs, not this organism's own genes.

1. Phosphoribosyl-Atp Pyrophosphatase (rxn19898_c), EC 3.6.1.31
   H2O + Phosphoribosyl-ATP -> PPi + 2 H+ + Phosphoribosyl-AMP  (cytosol)
   Genes: vff:VITFI_CDS0187

2. 1-(5-phospho-D-ribosyl)-AMP 1,6-hydrolase (rxn30697_c), EC 3.5.4.19
   H2O + Phosphoribosyl-AMP <-> phosphoribosylformiminoaicar-phosphate  (cytosol)
   Genes: vff:VITFI_CDS0187

3. 5-Amino-2-oxopentanoate:2-oxoglutarate aminotransferase (rxn38148_c), EC 2.6.1.9
   imidazole acetol-phosphate + L-Glutamate <-> L-histidinol-phosphate + 2-Oxoglutarate  (cytosol)
   Genes: hia:H733_1288

Genes: vff:VITFI_CDS0187, hia:H733_1288